Phosphatidylethanolamine Biosynthesis PE(18:4(6Z,9Z,12Z,15Z)/20:3(5Z,8Z,11Z)) (SMP0087748, PW088767)

Organism: Rattus norvegicus
Category: Metabolite Pathway / Metabolic
Propagated by homology from PW016261

Summary
Phosphatidylethanolamines (PE) are a class of phospholipids that incorporate a phosphoric acid headgroup into a diacylglycerol backbone. They are the second most abundant phospholipid in eukaryotic cell membranes, and contrary to phosphatidylcholine, it is concentrated with phosphatidylserine in the cell membrane's inner leaflet. In the visualization, all enzymes that are dark green in colour are membrane-localized. The first pathway synthesizes phosphatidylethanolamine from ethanolamine via the Kennedy pathway. First, the cytosol-localized enzyme choline/ethanolamine kinase catalyzes the conversion of choline into phosphocholine. Second, choline-phosphate cytidylyltransferase, localized to the endoplasmic reticulum membrane, catalyzes the conversion of phosphocholine to CDP-choline. Last, choline/ethanolaminephosphotransferase catalyzes phosphatidylcholine biosynthesis from CDP-choline. It requires either magnesium or manganese ions as cofactors. Phosphatidylethanolamine is also synthesized from phosphatidylserine at the mitochondrial inner membrane by phosphatidylserine decarboxylase. Phosphatidylserine, itself, is synthesized using a base-exchange reaction with phosphatidylcholine. This reaction is catalyzed by phosphatidylserine synthase which is located in the endoplasmic reticulum membrane.

Proteins
Phosphatidylserine decarboxylase proenzyme, mitochondrial (Pisd, D3ZAW2); Phosphatidylserine synthase 1 (Ptdss1, Q5PQL5); Ethanolamine-phosphate cytidylyltransferase (Pcyt2, O88637); Choline kinase alpha (Chka, Q01134); Cholinephosphotransferase 1 (Chpt1, Q66H21)

Metabolites
Adenosine diphosphate; Adenosine triphosphate; CDP-Ethanolamine; Carbon dioxide; Choline; Cytidine monophosphate; Cytidine triphosphate; DG(18:4(6Z,9Z,12Z,15Z)/20:3(5Z,8Z,11Z)/0:0); Ethanolamine; Hydrogen Ion; L-Serine; O-Phosphoethanolamine; PC(18:4(6Z,9Z,12Z,15Z)/20:3(5Z,8Z,11Z)); PE(18:4(6Z,9Z,12Z,15Z)/20:3(5Z,8Z,11Z)); PS(18:4(6Z,9Z,12Z,15Z)/20:3(5Z,8Z,11Z)); Pyrophosphate

Reactions
1. L-Serine + PC(18:4(6Z,9Z,12Z,15Z)/20:3(5Z,8Z,11Z)) => PS(18:4(6Z,9Z,12Z,15Z)/20:3(5Z,8Z,11Z)) + Choline; enzyme: Phosphatidylserine synthase 1 (Ptdss1); EC 2.7.8.-
2. Transport: PS(18:4(6Z,9Z,12Z,15Z)/20:3(5Z,8Z,11Z)) [Endoplasmic Reticulum Membrane] => PS(18:4(6Z,9Z,12Z,15Z)/20:3(5Z,8Z,11Z)) [Mitochondrial Inner Membrane]
3. PS(18:4(6Z,9Z,12Z,15Z)/20:3(5Z,8Z,11Z)) => PE(18:4(6Z,9Z,12Z,15Z)/20:3(5Z,8Z,11Z)) + Carbon dioxide; enzyme: Phosphatidylserine decarboxylase proenzyme, mitochondrial (Pisd)
4. Transport: PE(18:4(6Z,9Z,12Z,15Z)/20:3(5Z,8Z,11Z)) [Endoplasmic Reticulum Membrane] => PE(18:4(6Z,9Z,12Z,15Z)/20:3(5Z,8Z,11Z)) [Mitochondrial Inner Membrane]
5. Ethanolamine + Adenosine triphosphate => Adenosine diphosphate + Hydrogen Ion + O-Phosphoethanolamine; enzyme: Choline/ethanolamine kinase (Chka); EC 2.7.1.82
6. Cytidine triphosphate + O-Phosphoethanolamine => CDP-Ethanolamine + Pyrophosphate; enzyme: Ethanolamine-phosphate cytidylyltransferase (Pcyt2); EC 2.7.7.14
7. CDP-Ethanolamine + DG(18:4(6Z,9Z,12Z,15Z)/20:3(5Z,8Z,11Z)/0:0) => Cytidine monophosphate + PE(18:4(6Z,9Z,12Z,15Z)/20:3(5Z,8Z,11Z)); enzyme: Cholinephosphotransferase 1 (Chpt1)

Linked pathways
Phosphatidylcholine Biosynthesis via PC(18:4(6Z,9Z,12Z,15Z)/20:3(5Z,8Z,11Z))

References
PMID 15057822, PMID 15632090, PMID 22673903, PMID 15489334, PMID 6862014, PMID 2618245